Pathway: Quorum sensing - Mycoplasmoides pneumoniae M129
KEGG pathway mpn02024
Organism: Mycoplasmoides pneumoniae M129 (Prokaryotes > Bacteria > Mycoplasmatota > Mycoplasmoides)
Genes are placed on KEGG's reference pathway by orthology. The organism may not use every step.
Class: Cellular Processes > Cellular community - prokaryotes

Genes
oppB (MPN_215): oligopeptide transport system permease protein OppB [K15581]
amiD (MPN_216): oligopeptide transport system permease protein AmiD [K15582]
oppD (MPN_217): oligopeptide transport ATP-binding protein OppD [K15583]
oppF (MPN_218): OppF [K10823]
MPN_680: conserved hypothetical protein [K03217]
MPN_396: SecD-like protein [K12257]
secE (MPN_068): SecE [K03073]
secG (MPN_242): SecG [K03075]
secY (MPN_184): preprotein translocase subunit SecY [K03076]
secA (MPN_210): preprotein translocase SecA [K03070; EC 7.4.2.8]
ftsY (MPN_425): cell division protein FtsY [K03110]
ffh (MPN_061): signal recognition particle protein [K03106; EC 3.6.5.4]
